Peptide metabolism in Streptococcus intermedius JTH08
Subsystem of AGORA2 Streptococcus intermedius JTH08, a genome-scale metabolic model of Streptococcus intermedius JTH08, version 2.01. It holds 18 reactions and 2 genes.

reaction | equation | compartment | EC | gene rule | PMID
ALAASP1c: Hydrolysis of L-alanyl-L-aspartate | L-alanyl-L-aspartate + H2O ⇌ L-alanine + L-aspartate | cytosol | 3.4.11.23 | g.27005.CDS.152 or g.27005.CDS.658 | -
ALAGLN1c: Hydrolysis of L-alanyl-L-glutamine | L-alanyl-L-glutamine + H2O ⇌ L-alanine + L-glutamine | cytosol | 3.4.11.23 | g.27005.CDS.152 or g.27005.CDS.658 | -
ALAGLU1c: Hydrolysis of L-alanyl-L-glutamate | L-alanyl-L-glutamate + H2O ⇌ L-alanine + L-glutamate | cytosol | 3.4.11.23 | g.27005.CDS.152 or g.27005.CDS.658 | -
ALAGLY1c: Hydrolysis of L-alanylglycine | L-alanylglycine + H2O ⇌ L-alanine + Glycine | cytosol | 3.4.11.23 | g.27005.CDS.152 or g.27005.CDS.658 | -
ALAHIS1c: Hydrolysis of L-alanyl-L-histidine | L-alanyl-L-histidine + H2O ⇌ L-alanine + L-histidine | cytosol | 3.4.11.23 | g.27005.CDS.152 or g.27005.CDS.658 | -
ALALEU1c: Hydrolysis of L-alanyl-L-leucine | L-alanyl-L-leucine + H2O ⇌ L-alanine + L-leucine | cytosol | 3.4.11.23 | g.27005.CDS.152 or g.27005.CDS.658 | -
ALATHR1c: Hydrolysis of L-alanyl-L-threonine | L-alanyl-L-threonine + H2O ⇌ L-alanine + L-threonine | cytosol | 3.4.11.23 | g.27005.CDS.152 or g.27005.CDS.658 | -
METALA1c: Hydrolysis of L-methionyl-L-alanine | H2O + L-methionyl-L-alanine ⇌ L-alanine + L-methionine | cytosol | 3.4.11.23 | g.27005.CDS.152 or g.27005.CDS.658 | -
GLYMET1c: Hydrolysis of Glycyl-L-methionine | Glycyl-L-methionine + H2O ⇌ Glycine + L-methionine | cytosol | 3.4.11.23 | g.27005.CDS.152 or g.27005.CDS.658 | -
GLYASN1c: Hydrolysis of Glycyl-L-asparagine | Glycyl-L-asparagine + H2O ⇌ L-asparagine + Glycine | cytosol | 3.4.11.23 | g.27005.CDS.152 or g.27005.CDS.658 | -
GLYASP1c: Hydrolysis of Glycyl-L-aspartate | Glycyl-L-aspartate + H2O ⇌ L-aspartate + Glycine | cytosol | 3.4.11.23 | g.27005.CDS.152 or g.27005.CDS.658 | -
GLYGLN1c: Hydrolysis of Glycyl-L-glutamine | Glycyl-L-glutamine + H2O ⇌ L-glutamine + Glycine | cytosol | 3.4.11.23 | g.27005.CDS.152 or g.27005.CDS.658 | -
GLYGLU1c: Hydrolysis of Glycyl-L-glutamate | Glycyl-L-glutamate + H2O ⇌ L-glutamate + Glycine | cytosol | 3.4.11.23 | g.27005.CDS.152 or g.27005.CDS.658 | -
GLYLEUHYDROc: Hydrolysis of Glycylleucine | Glycylleucine + H2O ⇌ Glycine + L-leucine | cytosol | 3.4.11.2 | g.27005.CDS.152 or g.27005.CDS.658 | -
GLYPHEHYc: Hydrolysis of Glycylphenylalanine | Glycylphenylalanine + H2O ⇌ Glycine + L-phenylalanine | cytosol | 3.4.11.2 | g.27005.CDS.152 or g.27005.CDS.658 | -
GLYPROPRO1c: Hydrolysis of Prolylglycine | Glycylproline + H2O ⇌ Glycine + L-proline | cytosol | 3.4.13.18 | g.27005.CDS.152 or g.27005.CDS.658 | -
GLYTYR1c: Hydrolysis of Glycyl-L-tyrosine | Glycyl-L-tyrosine + H2O ⇌ Glycine + L-tyrosine | cytosol | 3.4.11.23 | g.27005.CDS.152 or g.27005.CDS.658 | -
AMPTASEGC: Gly-Cys aminopeptidase | Gly-Cys + H2O → L-cysteine + Glycine | cytosol | - | g.27005.CDS.152 or g.27005.CDS.658 | -